Alanine, aspartate and glutamate metabolism - Acetivibrio thermocellus DSM 1313
KEGG pathway ctx00250
Organism: Acetivibrio thermocellus DSM 1313 (Prokaryotes > Bacteria > Clostridia > Acetivibrio)
Genes are placed on KEGG's reference pathway by orthology. The organism may not use every step.
Class: Metabolism > Amino acid metabolism

Reactions:
* L-Glutamate <=> Ammonia + 2-Oxoglutarate. L-Glutamate + NADP+ + H2O <=> 2-Oxoglutarate + Ammonia + NADPH + H+ (R00248, EC 1.4.1.13, 1.4.1.4). Catalysed by glutamate dehydrogenase (NADP+): Clo1313_1847; glutamate synthase (NADPH) small chain: Clo1313_1849.
* L-Glutamine + 2-Oxoglutarate => L-Glutamate. 2 L-Glutamate + NADP+ <=> L-Glutamine + 2-Oxoglutarate + NADPH + H+ (R00114, EC 1.4.1.13). Catalysed by glutamate synthase (NADPH) small chain: Clo1313_1849.
* L-Glutamate => L-Glutamine. ATP + L-Glutamate + Ammonia <=> ADP + Orthophosphate + L-Glutamine (R00253, EC 6.3.1.2). Catalysed by glutamine synthetase: Clo1313_1357, Clo1313_2031, Clo1313_2038, Clo1313_2303.
* L-Glutamine => Ammonia + L-Glutamate. L-Glutamine + H2O <=> L-Glutamate + Ammonia (R00256, EC 6.3.5.5). Catalysed by carbamoyl-phosphate synthase large subunit: Clo1313_1268, Clo1313_2560; carbamoyl-phosphate synthase small subunit: Clo1313_1267, Clo1313_2559.
* L-Glutamine => Carbamoyl phosphate. 2 ATP + L-Glutamine + HCO3- + H2O <=> 2 ADP + Orthophosphate + L-Glutamate + Carbamoyl phosphate (R00575, EC 6.3.5.5). Catalysed by carbamoyl-phosphate synthase large subunit: Clo1313_1268, Clo1313_2560; carbamoyl-phosphate synthase small subunit: Clo1313_1267, Clo1313_2559.
* L-Glutamine => D-Glucosamine 6-phosphate. L-Glutamine + D-Fructose 6-phosphate <=> L-Glutamate + D-Glucosamine 6-phosphate (R00768, EC 2.6.1.16). Catalysed by glutamine---fructose-6-phosphate transaminase (isomerizing): Clo1313_1099.
* L-Glutamine => 5-Phosphoribosylamine. 5-Phosphoribosylamine + Diphosphate + L-Glutamate <=> L-Glutamine + 5-Phospho-alpha-D-ribose 1-diphosphate + H2O (R01072, EC 2.4.2.14). Catalysed by amidophosphoribosyltransferase: Clo1313_1009.
* L-Aspartate <=> Oxaloacetate. L-Aspartate + 2-Oxoglutarate <=> Oxaloacetate + L-Glutamate (R00355, EC 2.6.1.1). Catalysed by aspartate aminotransferase: Clo1313_1467; aspartate aminotransferase: Clo1313_1657.
* L-Aspartate => Oxaloacetate. L-Aspartate + H2O + Oxygen <=> Oxaloacetate + Ammonia + Hydrogen peroxide (R00357, EC 1.4.3.16). Catalysed by L-aspartate oxidase: Clo1313_3018.
* L-Aspartate => L-Asparagine. ATP + L-Aspartate + Ammonia <=> AMP + Diphosphate + L-Asparagine (R00483, EC 6.3.1.1). Catalysed by aspartate--ammonia ligase: Clo1313_2163.
* L-Aspartate <=> L-Asparagine. ATP + L-Aspartate + L-Glutamine + H2O <=> AMP + Diphosphate + L-Asparagine + L-Glutamate (R00578, EC 6.3.5.4). Catalysed by asparagine synthase (glutamine-hydrolysing): Clo1313_1681.
* L-Aspartate => N6-(1,2-Dicarboxyethyl)-AMP. GTP + IMP + L-Aspartate <=> GDP + Orthophosphate + N6-(1,2-Dicarboxyethyl)-AMP (R01135, EC 6.3.4.4). Catalysed by adenylosuccinate synthase: Clo1313_0643.
* N6-(1,2-Dicarboxyethyl)-AMP => Fumarate. N6-(1,2-Dicarboxyethyl)-AMP <=> Fumarate + AMP (R01083, EC 4.3.2.2). Catalysed by adenylosuccinate lyase: Clo1313_1481.
* L-Aspartate => N-Carbamoyl-L-aspartate. Carbamoyl phosphate + L-Aspartate <=> Orthophosphate + N-Carbamoyl-L-aspartate (R01397, EC 2.1.3.2). Catalysed by aspartate carbamoyltransferase catalytic subunit: Clo1313_1264.
* L-Aspartate => N-(L-Arginino)succinate. ATP + L-Citrulline + L-Aspartate <=> AMP + Diphosphate + N-(L-Arginino)succinate (R01954, EC 6.3.4.5). Catalysed by argininosuccinate synthase: Clo1313_2054.
* N-(L-Arginino)succinate => Fumarate. N-(L-Arginino)succinate <=> Fumarate + L-Arginine (R01086, EC 4.3.2.1). Catalysed by argininosuccinate lyase: Clo1313_2055.
